ansatrienin biosynthesis in an organism or community that the file does not name
Subsystem of HB (cumbof/muODE), a genome-scale metabolic model of an organism or community that the file does not name. It holds 6 reactions and 1 gene.

1. alanine racemase, EC 5.1.1.10, 5.1.1.1
   L-Alanine <-> D-Alanine  (cytosol)
   Genes: DS996841_1_289

2. glutamine racemase, EC 5.1.1.10, 5.1.1.1
   L-Glutamine <-> D-Glutamine  (cytosol)
   Genes: DS996841_1_289

3. serine racemase, EC 5.1.1.10, 5.1.1.1
   L-Serine <-> D-Serine  (cytosol)
   Genes: DS996841_1_289

4. ornithine racemase, EC 5.1.1.10, 5.1.1.1
   Ornithine <-> D-Ornithine  (cytosol)
   Genes: DS996841_1_289

5. 2-Amino-3-mercaptopropionic acid racemase, EC 5.1.1.10, 5.1.1.1
   L-Cysteine <-> D-Cysteine  (cytosol)
   Genes: DS996841_1_289

6. amino-acid racemase, EC 5.1.1.10, 5.1.1.1
   L-Amino acid <-> D-Amino acid  (cytosol)
   Genes: DS996841_1_289